SRR9205718.asm1 (Gibbons-Lab/2021_microbiome_course_data): Propanoate metabolism
Organism: an organism or community that the file does not name
5 reactions and 4 genes.
The model file names no subsystems; reactions are grouped by the subsystem or pathway that their identifiers have in BiGG, VMH, KEGG or MetaCyc, so a group may be only a fragment of its pathway.

- ATP + CoA + Propionate (n-C3:0) => AMP + Propanoyl-CoA + Diphosphate in the cytosol. Acetyl-CoA synthase (propionate) (EC 6.2.1.17), encoded by k141_67_269.
- CoA + Propionyladenylate <=> AMP + Propanoyl-CoA in the cytosol. PACPT_1, encoded by k141_67_269.
- ATP + Bicarbonate + Propanoyl-CoA => ADP + H+ + (S)-Methylmalonyl-CoA + Phosphate in the cytosol. Propionyl-CoA carboxylase (EC 6.4.1.3), encoded by k141_170_6 or k141_174_42 or k141_41_105.
- ATP + Propionate (n-C3:0) <=> Propionyladenylate + Diphosphate in the cytosol. APAT_1, encoded by k141_67_269.
- CoA + (S)-Methylmalonate semialdehyde + NAD+ => CO2 + NADH + Propanoyl-CoA in the cytosol. (S)-Methylmalonate semialdehyde:NAD+ oxidoreductase (CoA-propanoylating) (EC 1.2.1.27), no gene assigned.

Genes: k141_67_269, k141_170_6, k141_174_42, k141_41_105